Valine, leucine and isoleucine biosynthesis in Cyclobacterium marinum DSM 745
Subsystem of KBase model GCF_000222485.1, a genome-scale metabolic model of Cyclobacterium marinum DSM 745. It holds 9 reactions and 8 genes.
The model file names no subsystems; reactions are grouped by the subsystem or pathway that their identifiers have in BiGG, VMH, KEGG or MetaCyc, so a group may be only a fragment of its pathway.

1. acetyl-CoA:3-methyl-2-oxobutanoate C-acetyltransferase (thioester-hydrolysing, carboxymethyl-forming) (rxn00902_c0), EC 2.3.3.13, 4.1.3.12
   H2O + Acetyl-CoA + 3-Methyl-2-oxobutanoate => CoA + H+ + 2-Isopropylmalate  (cytosol)
   Genes: CYCMA_RS04970 and CYCMA_RS11740
   KEGG R01213

2. 2-Isopropylmalate hydro-lyase (rxn02789_c0), EC 4.2.1.33
   2-Isopropylmalate <=> H2O + 2-Isopropylmaleate  (cytosol)
   Genes: CYCMA_RS11750 or CYCMA_RS11745 or (CYCMA_RS11750 and CYCMA_RS11745)
   KEGG R03968

3. 3-Isopropylmalate hydro-lyase (rxn02811_c0), EC 4.2.1.33
   3-Isopropylmalate <=> H2O + 2-Isopropylmaleate  (cytosol)
   Genes: CYCMA_RS11750 or CYCMA_RS11745 or (CYCMA_RS11750 and CYCMA_RS11745)
   KEGG R04001

4. (S)-2-Aceto-2-hydroxybutanoate:NADP+ oxidoreductase (isomerizing) (rxn03436_c0), EC 1.1.1.86, 5.4.99.3
   2-Aceto-2-hydroxybutanoate <=> (R)-3-Hydroxy-3-methyl-2-oxopentanoate  (cytosol)
   Genes: CYCMA_RS11735
   KEGG R05069

5. (R)-2,3-Dihydroxy-3-methylpentanoate:NADP+ oxidoreductase (isomerizing) (rxn03435_c0), EC 1.1.1.86
   NADP + 2,3-Dihydroxy-3-methylvalerate <=> NADPH + H+ + (R)-3-Hydroxy-3-methyl-2-oxopentanoate  (cytosol)
   Genes: CYCMA_RS11735
   KEGG R05068

6. 3-Isopropylmalate:NAD+ oxidoreductase (rxn03062_c0), EC 1.1.1.85
   NAD + 3-Isopropylmalate <=> NADH + H+ + 2-isopropyl-3-oxosuccinate  (cytosol)
   Genes: CYCMA_RS11760
   KEGG R04426

7. L-Isoleucine:NAD+ oxidoreductase(deaminating) (rxn01573_c0), EC 1.4.1.9
   H2O + NAD + L-Isoleucine <=> NADH + NH3 + H+ + 3MOP  (cytosol)
   Genes: CYCMA_RS10240
   KEGG R02196

8. (R)-2,3-Dihydroxy-3-methylpentanoate hydro-lyase (rxn03437_c0), EC 4.2.1.9
   2,3-Dihydroxy-3-methylvalerate => H2O + 3MOP  (cytosol)
   Genes: CYCMA_RS11720
   KEGG R05070

9. (R)-2,3-Dihydroxy-3-methylbutanoate:NADP+ oxidoreductase (isomerizing) (rxn03068_c0), EC 1.1.1.86
   NADP + 2,3-Dihydroxy-isovalerate <=> NADPH + H+ + 2-Oxo-3-hydroxyisovalerate  (cytosol)
   Genes: CYCMA_RS11735
   KEGG R04440

Genes: CYCMA_RS04970, CYCMA_RS11740, CYCMA_RS11735, CYCMA_RS11750, CYCMA_RS11745, CYCMA_RS11760, CYCMA_RS10240, CYCMA_RS11720